Pathway: Glycolysis / Gluconeogenesis - Rhizobium sp. N1341
KEGG pathway rhn00010
Organism: Rhizobium sp. N1341 (Prokaryotes > Bacteria > Alphaproteobacteria > Rhizobium)
Derived from the reference map by orthology, which does not show that the pathway is active here.
Class: Metabolism > Carbohydrate metabolism

Glycolysis is the process of converting glucose into pyruvate and generating small amounts of ATP (energy) and NADH (reducing power). It is a central pathway that produces important precursor metabolites: six-carbon compounds of glucose-6P and fructose-6P and three-carbon compounds of glycerone-P, glyceraldehyde-3P, glycerate-3P, phosphoenolpyruvate, and pyruvate. Acetyl-CoA, another important precursor metabolite, is produced by oxidative decarboxylation of pyruvate. When the enzyme genes of this pathway are examined in completely sequenced genomes, the reaction steps of three-carbon compounds from glycerone-P to pyruvate form a conserved core module, which is found in almost all organisms and which sometimes contains operon structures in bacterial genomes. Gluconeogenesis is a synthesis pathway of glucose from noncarbohydrate precursors. It is essentially a reversal of glycolysis with minor variations of alternative paths.

## Glycolysis, core module involving three-carbon compounds (module M00002, complete in this genome)
1. Glycerone phosphate <=> D-Glyceraldehyde 3-phosphate. D-Glyceraldehyde 3-phosphate <=> Glycerone phosphate (R01015, EC 5.3.1.1). Catalysed by triosephosphate isomerase (TIM): tpiA-1 (AMJ98_CH02238).
2. D-Glyceraldehyde 3-phosphate <=> 3-Phospho-D-glyceroyl phosphate. D-Glyceraldehyde 3-phosphate + Orthophosphate + NAD+ <=> 3-Phospho-D-glyceroyl phosphate + NADH + H+ (R01061, EC 1.2.1.12). Catalysed by glyceraldehyde 3-phosphate dehydrogenase (phosphorylating): gap (AMJ98_CH03717).
3. 3-Phospho-D-glyceroyl phosphate <=> 3-Phospho-D-glycerate. ATP + 3-Phospho-D-glycerate <=> ADP + 3-Phospho-D-glyceroyl phosphate (R01512, EC 2.7.2.3). Catalysed by phosphoglycerate kinase: pgk (AMJ98_CH03721).
4. 3-Phospho-D-glycerate <=> 2-Phospho-D-glycerate. 2-Phospho-D-glycerate <=> 3-Phospho-D-glycerate (R01518, EC 5.4.2.11). Catalysed by 2,3-bisphosphoglycerate-dependent phosphoglycerate mutase: gpmA-1 (AMJ98_CH00175), AMJ98_CH02410, gpmA-2 (AMJ98_PC00160).
5. 2-Phospho-D-glycerate <=> Phosphoenolpyruvate. 2-Phospho-D-glycerate <=> Phosphoenolpyruvate + H2O (R00658, EC 4.2.1.11). Catalysed by enolase 1/2/3: eno (AMJ98_CH01994).
6. Phosphoenolpyruvate => Pyruvate. ATP + Pyruvate <=> ADP + Phosphoenolpyruvate (R00200, EC 2.7.1.40). Catalysed by pyruvate kinase: AMJ98_CH03766.

## Pyruvate oxidation, pyruvate => acetyl-CoA (module M00307, complete in this genome)
1. Pyruvate + Thiamin diphosphate => 2-(alpha-Hydroxyethyl)thiamine diphosphate. Pyruvate + Thiamin diphosphate <=> 2-(alpha-Hydroxyethyl)thiamine diphosphate + CO2 (R00014, EC 1.2.4.1). Catalysed by pyruvate dehydrogenase E1 component subunit alpha: pdhA (AMJ98_CH01996); pyruvate dehydrogenase E1 component subunit beta: pdhB (AMJ98_CH01997).
2. 2-(alpha-Hydroxyethyl)thiamine diphosphate + Enzyme N6-(lipoyl)lysine <=> [Dihydrolipoyllysine-residue acetyltransferase] S-acetyldihydrolipoyllysine + Thiamin diphosphate (R03270, EC 1.2.4.1). Catalysed by pyruvate dehydrogenase E1 component subunit alpha: pdhA; pyruvate dehydrogenase E1 component subunit beta: pdhB.
3. [Dihydrolipoyllysine-residue acetyltransferase] S-acetyldihydrolipoyllysine <=> Acetyl-CoA + Enzyme N6-(dihydrolipoyl)lysine. Acetyl-CoA + Enzyme N6-(dihydrolipoyl)lysine <=> CoA + [Dihydrolipoyllysine-residue acetyltransferase] S-acetyldihydrolipoyllysine (R02569, EC 2.3.1.12). Catalysed by pyruvate dehydrogenase E2 component (dihydrolipoyllysine-residue acetyltransferase): pdhC (AMJ98_CH01998).
  Alternative to steps 1-3: Pyruvate => Acetyl-CoA. Pyruvate + CoA + NAD+ <=> Acetyl-CoA + CO2 + NADH + H+ (R00209, EC 1.2.1.104). Catalysed by pyruvate dehydrogenase E1 component subunit alpha: pdhA; pyruvate dehydrogenase E1 component subunit beta: pdhB; dihydrolipoyl dehydrogenase: lpdA (AMJ98_CH02001), AMJ98_CH04110, lpdV (AMJ98_PB00091); pyruvate dehydrogenase E2 component (dihydrolipoyllysine-residue acetyltransferase): pdhC.
4. Enzyme N6-(dihydrolipoyl)lysine <=> Enzyme N6-(lipoyl)lysine. Enzyme N6-(dihydrolipoyl)lysine + NAD+ <=> Enzyme N6-(lipoyl)lysine + NADH + H+ (R07618, EC 1.8.1.4). Catalysed by dihydrolipoyl dehydrogenase: lpdA, AMJ98_CH04110, lpdV.

## Glycolysis (Embden-Meyerhof pathway), glucose => pyruvate (module M00001, partly present)
1. alpha-D-Glucose => alpha-D-Glucose 6-phosphate. ATP + alpha-D-Glucose <=> ADP + alpha-D-Glucose 6-phosphate (R01786, EC 2.7.1.2). Catalysed by glucokinase: glk (AMJ98_CH00178).
2. alpha-D-Glucose 6-phosphate <=> D-Fructose 6-phosphate (R13199, EC 5.3.1.9). Catalysed by glucose-6-phosphate isomerase: pgi (AMJ98_CH00493).
3. D-Fructose 6-phosphate => D-Fructose 1,6-bisphosphate. Reaction R00756 or R05805. No gene is listed for this step.
4. D-Fructose 1,6-bisphosphate <=> Glycerone phosphate + D-Glyceraldehyde 3-phosphate (R01068, EC 4.1.2.13). Catalysed by fructose-bisphosphate aldolase, class I: AMJ98_CH03722.
5. Glycerone phosphate <=> D-Glyceraldehyde 3-phosphate. Reaction R01015 (tpiA-1), as in step 1 of module M00002.
6. D-Glyceraldehyde 3-phosphate <=> 3-Phospho-D-glyceroyl phosphate. Reaction R01061 (gap), as in step 2 of module M00002.
7. 3-Phospho-D-glyceroyl phosphate <=> 3-Phospho-D-glycerate. Reaction R01512 (pgk), as in step 3 of module M00002.
8. 3-Phospho-D-glycerate <=> 2-Phospho-D-glycerate. Reaction R01518 (gpmA-1, AMJ98_CH02410, gpmA-2), as in step 4 of module M00002.
9. 2-Phospho-D-glycerate <=> Phosphoenolpyruvate. Reaction R00658 (eno), as in step 5 of module M00002.
10. Phosphoenolpyruvate => Pyruvate. Reaction R00200 (AMJ98_CH03766), as in step 6 of module M00002.

## Further reactions
  Oxaloacetate => Phosphoenolpyruvate. ATP + Oxaloacetate <=> ADP + Phosphoenolpyruvate + CO2 (R00341, EC 4.1.1.49). Catalysed by phosphoenolpyruvate carboxykinase (ATP): pckA (AMJ98_CH00037).
  alpha-D-Glucose <=> beta-D-Glucose (R01602, EC 5.1.3.3). Catalysed by aldose 1-epimerase: AMJ98_CH03928, galM (AMJ98_CH04262), AMJ98_PE00586.
  beta-D-Glucose => beta-D-Glucose 6-phosphate. ATP + beta-D-Glucose <=> ADP + beta-D-Glucose 6-phosphate (R01600, EC 2.7.1.2). Catalysed by glucokinase: glk.
  alpha-D-Glucose 6-phosphate <=> beta-D-Glucose 6-phosphate (R02739, EC 5.3.1.9). Catalysed by glucose-6-phosphate isomerase: pgi.
  alpha-D-Glucose 6-phosphate <=> beta-D-Fructose 6-phosphate (R02740, EC 5.3.1.9). Catalysed by glucose-6-phosphate isomerase: pgi.
  D-Fructose 6-phosphate <=> D-Fructose 1,6-bisphosphate. Diphosphate + D-Fructose 6-phosphate <=> Orthophosphate + D-Fructose 1,6-bisphosphate (R00764, EC 2.7.1.90). Catalysed by diphosphate-dependent phosphofructokinase: AMJ98_CH03029.
  Pyruvate <=> Phosphoenolpyruvate. ATP + Pyruvate + Orthophosphate <=> AMP + Phosphoenolpyruvate + Diphosphate (R00206, EC 2.7.9.1). Catalysed by pyruvate, orthophosphate dikinase: ppdK (AMJ98_CH01020).
  Acetate => Acetyl-CoA. ATP + Acetate + CoA <=> AMP + Diphosphate + Acetyl-CoA (R00235, EC 6.2.1.1). Catalysed by acetyl-CoA synthetase: AMJ98_CH03995, acsA (AMJ98_CH04346).
  Acetaldehyde <=> Acetate. Acetaldehyde + NAD+ + H2O <=> Acetate + NADH + H+ (R00710, EC 1.2.1.3). Catalysed by aldehyde dehydrogenase (NAD+): AMJ98_PE00437, AMJ98_PE00461.
  Acetaldehyde <=> Acetate. Acetaldehyde + NADP+ + H2O <=> Acetate + NADPH + H+ (R00711, EC 1.2.1.-). Catalysed by aldehyde dehydrogenase: AMJ98_CH03959.
  Ethanol <=> Acetaldehyde. Ethanol + NADP+ <=> Acetaldehyde + NADPH + H+ (R00746, EC 1.1.1.2). Catalysed by alcohol dehydrogenase (NADP+): adhC (AMJ98_CH02920).
  Ethanol <=> Acetaldehyde. Ethanol + NAD+ <=> Acetaldehyde + NADH + H+ (R00754, EC 1.1.1.1). Catalysed by S-(hydroxymethyl)glutathione dehydrogenase / alcohol dehydrogenase: adhI-1 (AMJ98_CH02280), adhI-2 (AMJ98_PE00479); alcohol dehydrogenase, propanol-preferring: adhA-1 (AMJ98_CH00631), AMJ98_CH01229, AMJ98_PC00041.
  D-Glucose 1-phosphate <=> alpha-D-Glucose 6-phosphate (R00959, EC 5.4.2.2). Catalysed by phosphoglucomutase: pgm (AMJ98_CH03823).

## Compounds on the reference map, across all species
Pyruvate; Acetyl-CoA; D-Glucose; Acetate; Oxaloacetate; Thiamin diphosphate; Phosphoenolpyruvate; Acetaldehyde; D-Fructose 6-phosphate; D-Glucose 1-phosphate; Glycerone phosphate; D-Glyceraldehyde 3-phosphate; (S)-Lactate; 3-Phospho-D-glycerate; beta-D-Glucose; 3-Phospho-D-glyceroyl phosphate; alpha-D-Glucose; D-Fructose 1,6-bisphosphate; Ethanol; 2-Phospho-D-glycerate; alpha-D-Glucose 6-phosphate; 2,3-Bisphospho-D-glycerate; beta-D-Glucose 6-phosphate; Salicin; 2-(alpha-Hydroxyethyl)thiamine diphosphate; Arbutin; Arbutin 6-phosphate; Salicin 6-phosphate; Enzyme N6-(lipoyl)lysine; Enzyme N6-(dihydrolipoyl)lysine; [Dihydrolipoyllysine-residue acetyltransferase] S-acetyldihydrolipoyllysine

## Modules complete in this genome
  Glycolysis, core module involving three-carbon compounds (M00002)
  Pyruvate oxidation, pyruvate => acetyl-CoA (M00307)

## Related pathways
  Citrate cycle (TCA cycle); Pentose phosphate pathway; Starch and sucrose metabolism; Pyruvate metabolism; Propanoate metabolism; Carbon fixation by Calvin cycle
